One subsystem of Path2Models BMID000000141168, a genome-scale metabolic model of Acidithiobacillus caldus (strain SM-1): 18 reactions and 15 genes.
The model assigns no subsystems; reactions are grouped by the KEGG pathway of their KEGG reaction, so a group may be only a fragment of its pathway. Arrows are two-way because the pipeline did not curate directions.

1. Biotinyl-5'-AMP:apo-[carboxylase] ligase (AMP-forming), EC 6.3.4.10, 6.3.4.11, 6.3.4.15, 6.3.4.9
   H(+) + AMP + Holo-[carboxylase] <-> biotinyl-5'-AMP + Apo-[carboxylase]  (intracellular)
   Genes: ATC_RS02055 [Atc_0417]
   KEGG R05145

2. biotin:CoA ligase (AMP-forming), EC 6.2.1.11, 6.3.4.10, 6.3.4.11, 6.3.4.15, 6.3.4.9
   H(+) + ATP + biotin <-> diphosphate(3-) + biotinyl-5'-AMP  (intracellular)
   Genes: ATC_RS02055 [Atc_0417]
   KEGG R01074

3. 6-Carboxyhyxanoate:CoA ligase (AMP-forming), EC 6.2.1.14
   diphosphate(3-) + AMP + pimeloyl-CoA(5-) <-> CoA + pimelate(2-) + ATP  (intracellular)
   Genes: MetaCyc_GJBS_2673_MONOMER
   KEGG R03209

4. 7,8-Diaminononanoate:carbon-dioxide cyclo-ligase, EC 6.3.3.3
   3 H(+) + dethiobiotin(1-) + ADP + phosphate <-> 7,8-diaminononanoate cation + CO(2) + ATP  (intracellular)
   Genes: bioD [Atc_2625] or MetaCyc_GJBS_2670_MONOMER
   KEGG R03182

5. 6-Carboxyhexanoyl-CoA:L-alanine C-carboxyhexanoyltransferase (decarboxylating), EC 2.3.1.47
   H(+) + L-alanine zwitterion + pimeloyl-CoA(5-) <-> 8-amino-7-oxononanoic acid zwitterion + CoA + CO(2)  (intracellular)
   Genes: ATC_RS13135 [Atc_2628] or MetaCyc_GJBS_2673_MONOMER
   KEGG R03210

6. S-Adenosyl-L-methionine:8-amino-7-oxononanoate aminotransferase, EC 2.6.1.62
   8-amino-7-oxononanoic acid zwitterion + S-adenosyl-L-methionine <-> 7,8-diaminononanoate cation + S-adenosyl-4-methylthio-2-oxobutanoate  (intracellular)
   Genes: bioA [Atc_1307] or MetaCyc_GJBS_1329_MONOMER
   KEGG R03231

7. RXN-11484.c, EC 2.3.1.47
   8-amino-7-oxononanoic acid zwitterion + CO(2) + holo-[acyl-carrier protein] <-> Pimelyl-[acyl-carrier protein] + L-alanine zwitterion  (intracellular)
   Genes: ATC_RS13135 [Atc_2628]
   KEGG R10124

8. pimelyl-[acyl-carrier protein] methyl ester hydrolase, EC 3.1.1.85
   Pimelyl-[acyl-carrier protein] + methanol <-> Pimelyl-[acyl-carrier protein] methyl ester + H2O  (intracellular)
   Genes: ATC_RS13130 [Atc_2627]
   KEGG R09725

9. pimelyl-[acyl-carrier protein]-methyl-ester:NADP+ oxidoreductase, EC 1.3.1.10
   H(+) + NADPH + Enoylpimeloyl-[acp] methyl ester <-> Pimelyl-[acyl-carrier protein] methyl ester + NADP(+)  (intracellular)
   Genes: ATC_RS12215 [Atc_2445]
   KEGG R10122

10. 3-hydroxyglutaryl-[acp]-methyl-ester:NADP+ oxidoreductase, EC 1.1.1.100
   H(+) + NADPH + 3-Ketoglutaryl-[acp] methyl ester <-> NADP(+) + 3-Hydroxyglutaryl-[acp] methyl ester  (intracellular)
   Genes: fabG [Atc_1016]
   KEGG R10116

11. 3-hydroxyglutaryl-[acp]-methyl-ester hydro-lyase, EC 4.2.1.59
   H2O + Enoylglutaryl-[acp] methyl ester <-> 3-Hydroxyglutaryl-[acp] methyl ester  (intracellular)
   Genes: fabZ [Atc_0852]
   KEGG R10117

12. glutaryl-[acp]-methyl-ester:NADP+ oxidoreductase, EC 1.3.1.10
   H(+) + NADPH + Enoylglutaryl-[acp] methyl ester <-> NADP(+) + Glutaryl-[acp] methyl ester  (intracellular)
   Genes: ATC_RS12215 [Atc_2445]
   KEGG R10118

13. glutaryl-[acp]-methyl-ester:malonyl-[acyl-carrier protein] C-acyltransferase (decarboxylating), EC 2.3.1.179, 2.3.1.41
   CO(2) + holo-[acyl-carrier protein] + 3-Ketopimeloyl-[acp] methyl ester <-> carboxyacetyl-[acyl-carrier protein] + Glutaryl-[acp] methyl ester  (intracellular)
   Genes: fabF [Atc_1018]
   KEGG R10119

14. S-adenosyl-L-methionine:malonyl-CoA O-methyltransferase, EC 2.1.1.197
   H(+) + S-adenosyl-L-homocysteine + Malonyl-[acp] methyl ester <-> S-adenosyl-L-methionine + carboxyacetyl-[acyl-carrier protein]  (intracellular)
   Genes: bioC [Atc_2626]
   KEGG R09543

15. dethiobiotin:sulfur sulfurtransferase, EC 2.8.1.6
   2 H(+) + dethiobiotin(1-) + 2 S-adenosyl-L-methionine + 2 e(-) + a sulfur acceptor <-> biotin + 2 5'-deoxyadenosine + 2 L-methionine zwitterion  (intracellular)
   Genes: ATC_RS11695 [Atc_2340] or bioB [Atc_2610]
   KEGG R01078

16. malonyl-[acyl-carrier protein]-methyl-ester:malonyl-[acyl-carrier protein] C-acyltransferase, EC 2.3.1.179, 2.3.1.41
   CO(2) + holo-[acyl-carrier protein] + 3-Ketoglutaryl-[acp] methyl ester <-> carboxyacetyl-[acyl-carrier protein] + Malonyl-[acp] methyl ester  (intracellular)
   Genes: fabF [Atc_1018]
   KEGG R10115

17. 3-hydroxypimeloyl-[acp]-methyl-ester:NADP+ oxidoreductase, EC 1.1.1.100
   H(+) + NADPH + 3-Ketopimeloyl-[acp] methyl ester <-> NADP(+) + 3-Hydroxypimeloyl-[acp] methyl ester  (intracellular)
   Genes: fabG [Atc_1016]
   KEGG R10120

18. 3-hydroxypimeloyl-[acp]-methyl-ester hydro-lyase, EC 4.2.1.59
   H2O + Enoylpimeloyl-[acp] methyl ester <-> 3-Hydroxypimeloyl-[acp] methyl ester  (intracellular)
   Genes: fabZ [Atc_0852]
   KEGG R10121

Subsystem: Biotin metabolism